One subsystem of azospira_genomic (mishakula-group/community_sampling), a genome-scale metabolic model of an organism or community that the file does not name: 4 reactions and 2 genes.
The model file names no subsystems; reactions are grouped by the subsystem or pathway that their identifiers have in BiGG, VMH, KEGG or MetaCyc, so a group may be only a fragment of its pathway.

- Isopentenyldiphosphate0 [oryzae_c] + 0.01 oryzae_IDIh_oryzae_c upper bound [fraction_reaction] <=> DMAPP0 [oryzae_c] + 0.01 oryzae_IDIh_oryzae_c lower bound [fraction_reaction]. Isopentenyl-diphosphate delta3-delta2-isomerase (EC 5.3.3.2), no gene assigned. KEGG R01123; MetaNetX MNXR100796.
- Isopentenyldiphosphate0 [oryzae_c] + DMAPP0 [oryzae_c] + 0.01 oryzae_DMATT_oryzae_c upper bound [fraction_reaction] <=> PPi0 [oryzae_c] + H+0 [oryzae_c] + Geranyldiphosphate0 [oryzae_c] + 0.01 oryzae_DMATT_oryzae_c lower bound [fraction_reaction]. GPPSYN-RXN (EC 2.5.1.1), encoded by oryzae_NC_016616_1_3773500_3774402. KEGG R01658; MetaNetX MNXR97512.
- Isopentenyldiphosphate0 [oryzae_c] + Geranyldiphosphate0 [oryzae_c] + 0.01 oryzae_FPPSh_oryzae_c upper bound [fraction_reaction] => PPi0 [oryzae_c] + H+0 [oryzae_c] + Farnesyldiphosphate0 [oryzae_c]. Geranyl-diphosphate:isopentenyl-diphosphate geranyltrans-transferase (EC 2.5.1.10), encoded by oryzae_NC_016616_1_3773539_3774417. KEGG R02003; MetaNetX MNXR99634.
- Isopentenyl phosphate0 [oryzae_c] + 0.01 oryzae_rxn13773_oryzae_c0_oryzae_c upper bound [fraction_reaction] <=> DMAP0 [oryzae_c] + 0.01 oryzae_rxn13773_oryzae_c0_oryzae_c lower bound [fraction_reaction]. Isopentenyl phosphate isomerase (EC 5.3.3.2), no gene assigned.

Genes: oryzae_NC_016616_1_3773500_3774402, oryzae_NC_016616_1_3773539_3774417

Subsystem: all-trans-farnesol biosynthesis